One subsystem of NP_bin_42_pep (JianfengLiu1/Biohydrogen_GEMs_iMeta), a genome-scale metabolic model of an organism or community that the file does not name: 5 reactions and 6 genes.
The model file names no subsystems; reactions are grouped by the subsystem or pathway that their identifiers have in BiGG, VMH, KEGG or MetaCyc, so a group may be only a fragment of its pathway.

1. Calcium transport via ABC system, EC 3.6.3.8
   ATP [cytosol] + Calcium [extracellular space] + H2O [cytosol] -> ADP [cytosol] + Calcium [cytosol] + H+ [cytosol] + Phosphate [cytosol]
   Genes: NP_bin_42_GM002035 or NP_bin_42_GM002396

2. Quinol monooxygenase (Ubiquinol-8)
   2 O2 + Ubiquinol-8 -> 2 H+ + 2 Superoxide anion + Ubiquinone-8  (cytosol)

3. Thioredoxin reductase (NADPH), EC 1.6.4.5, 1.8.1.9
   H+ + NADPH + Oxidized thioredoxin -> NADP+ + Reduced thioredoxin  (cytosol)
   Genes: NP_bin_42_GM001031 or NP_bin_42_GM001173 or NP_bin_42_GM001930

4. NADPH Quinone Reductase (Menaquinone-8)
   H+ + Menaquinone 8 + NADPH -> Menaquinol 8 + NADP+  (cytosol)
   Genes: NP_bin_42_GM001646

5. Quinol monooxygenase (menaquinol 8)
   Menaquinol 8 + 2 O2 -> 2 H+ + Menaquinone 8 + 2 Superoxide anion  (cytosol)

Genes: NP_bin_42_GM002035, NP_bin_42_GM002396, NP_bin_42_GM001646, NP_bin_42_GM001031, NP_bin_42_GM001173, NP_bin_42_GM001930

Subsystem: Oxidative Phosphorylation